Pathway: Mismatch repair - Pseudoalteromonas sp. Bsw20308
KEGG pathway pbw03430
Organism: Pseudoalteromonas sp. Bsw20308 (Prokaryotes > Bacteria > other Gammaproteobacteria > Pseudoalteromonas)
Derived from the reference map by orthology, which does not show that the pathway is active here.
Class: Genetic Information Processing > Replication and repair

## Genes
  D172_004650: DNA mismatch repair protein MutS [K03555]
  D172_001720: DNA mismatch repair protein MutL [K03572]
  D172_013685: DNA mismatch repair protein MutH [K03573]
  uvrD (D172_000910): DNA helicase II [K03657; EC 5.6.2.4]
  D172_003575: DNA helicase [K03657; EC 5.6.2.4]
  D172_010715: exonuclease I [K01141; EC 3.1.11.1]
  xseA (D172_004425): exodeoxyribonuclease VII large subunit [K03601; EC 3.1.11.6]
  D172_014300: exodeoxyribonuclease VII small subunit [K03602; EC 3.1.11.6]
  D172_002985: single-stranded-DNA-specific exonuclease RecJ [K07462; EC 3.1.-.-]
  D172_015775: single-stranded DNA-binding protein [K03111]
  dnaE (D172_012570): DNA polymerase III subunit alpha [K02337; EC 2.7.7.7]
  D172_000170: DNA polymerase III subunit beta [K02338; EC 2.7.7.7]
  D172_011050: AAA family ATPase [K02343; EC 2.7.7.7]
  D172_012150: DNA polymerase III subunit delta [K02340; EC 2.7.7.7]
  D172_007070: DNA polymerase III subunit delta' [K02341; EC 2.7.7.7]
  D172_009125: DNA polymerase III subunit epsilon [K02342; EC 2.7.7.7]
  D172_014485: DNA polymerase III subunit epsilon [K02342; EC 2.7.7.7]
  D172_005970: DNA polymerase III subunit epsilon [K02342; EC 2.7.7.7]
  D172_006130: DNA polymerase III subunit epsilon [K02342; EC 2.7.7.7]
  D172_004005: DNA polymerase III subunit chi [K02339; EC 2.7.7.7]
  ligA (D172_011795): aromatic ring-opening dioxygenase LigA [K01972; EC 6.5.1.2]
  D172_015825: DNA adenine methylase [K06223; EC 2.1.1.72]
